One subsystem of Path2Models BMID000000140294, a genome-scale metabolic model of Rhodomicrobium vannielii (strain ATCC 17100 / ATH 3.1.1 / DSM 162 / LMG 4299): 36 reactions and 64 genes.
The model assigns no subsystems; reactions are grouped by the KEGG pathway of their KEGG reaction, so a group may be only a fragment of its pathway. Arrows are two-way because the pipeline did not curate directions.

1. isocitrate hydro-lyase (cis-aconitate-forming), EC 4.2.1.3
   H2O + cis-aconitate(3-) ⇌ isocitrate(3-)  (intracellular)
   Genes: Rvan_1154 or Rvan_1988

2. citrate hydro-lyase (cis-aconitate-forming), EC 4.2.1.3, 4.2.1.4
   H2O + cis-aconitate(3-) ⇌ citrate  (intracellular)
   Genes: Rvan_1154 or Rvan_1988 or MetaCyc_GHZT_1169_MONOMER or MetaCyc_GHZT_2015_MONOMER

3. acetyl-CoA:oxaloacetate C-acetyltransferase (thioester-hydrolysing), EC 2.3.3.1, 2.3.3.3, 4.1.3.7
   H2O + acetyl-CoA(4-) + oxaloacetate ⇌ H(+) + CoA + citrate  (intracellular)
   Genes: Rvan_3206 or Rvan_2180 or MetaCyc_GHZT_3250_MONOMER

4. Acetyl-CoA:acetyl-CoA C-acetyltransferase, EC 2.3.1.16, 2.3.1.9
   CoA + acetoacetyl-CoA(4-) ⇌ 2 acetyl-CoA(4-)  (intracellular)
   Genes: Rvan_0023 or Rvan_0045 or Rvan_0557 or Rvan_0850 or Rvan_3408

5. acetyl-CoA:glyoxylate C-acetyltransferase (thioester-hydrolysing, carboxymethyl-forming), EC 2.3.3.9, 4.1.3.2
   H2O + acetyl-CoA(4-) + glyoxylate ⇌ H(+) + CoA + (S)-malate  (intracellular)
   Genes: Rvan_1914 or MetaCyc_GHZT_1940_MONOMER

6. (S)-malate:NAD+ oxidoreductase, EC 1.1.1.299, 1.1.1.37, 1.1.1.38
   H(+) + NADH(2-) + oxaloacetate ⇌ NAD(+) + (S)-malate  (intracellular)
   Genes: Rvan_0646

7. (S)-Malate:CoA ligase (ADP-forming), EC 6.2.1.9
   CoA + ATP + (S)-malate ⇌ (S)-malyl-CoA + ADP + phosphate  (intracellular)
   Genes: MetaCyc_GHZT_653_MONOMER

8. (3S)-3-carboxy-3-hydroxypropanoyl-CoA glyoxylate-lyase (acetyl-CoA-forming), EC 4.1.3.24
   acetyl-CoA(4-) + glyoxylate ⇌ (S)-malyl-CoA  (intracellular)
   Genes: Rvan_1682 or MetaCyc_GHZT_1707_MONOMER

9. D-Glycerate:NAD+ 2-oxidoreductase, EC 1.1.1.26, 1.1.1.29, 1.1.1.79, 1.1.1.81
   H(+) + NADH(2-) + 3-hydroxypyruvate ⇌ D-glycerate + NAD(+)  (intracellular)
   Genes: Rvan_0616 or Rvan_2261

10. D-Glycerate:NADP+ 2-oxidoreductase, EC 1.1.1.79, 1.1.1.81, 1.1.1.92
   H(+) + 3-hydroxypyruvate + NADPH ⇌ D-glycerate + NADP(+)  (intracellular)
   Genes: Rvan_0616 or Rvan_2261 or MetaCyc_GHZT_622_MONOMER

11. (R)-3-Hydroxybutanoyl-CoA:NADP+ oxidoreductase, EC 1.1.1.36
   H(+) + acetoacetyl-CoA(4-) + NADPH ⇌ (R)-3-hydroxybutanoyl-CoA(4-) + NADP(+)  (intracellular)
   Genes: Rvan_0022

12. (3R)-3-Hydroxybutanoyl-CoA hydro-lyase, EC 1.1.1.36, 4.2.1.55
   H2O + crotonoyl-CoA(4-) ⇌ (R)-3-hydroxybutanoyl-CoA(4-)  (intracellular)

13. ethylmalonyl-CoA:NADP+ oxidoreductase (decarboxylating), EC 1.3.1.85
   CO(2) + crotonoyl-CoA(4-) + NADPH ⇌ (2S)-ethylmalonyl-CoA + NADP(+)  (intracellular)
   Genes: Rvan_2964

14. (2S)-ethylmalonyl-CoA epimerase, EC 5.1.99.1
   (2S)-ethylmalonyl-CoA ⇌ (S)-ethylmalonyl-CoA  (intracellular)
   Genes: Rvan_3650

15. (2R)-ethylmalonyl-CoA CoA-carbonylmutase
   (S)-ethylmalonyl-CoA ⇌ methylsuccinyl-CoA  (intracellular)
   Genes: Rvan_1142

16. methylsuccinyl-CoA:acceptor 2,3-oxidoreductase
   AH2 + mesaconyl-C1-CoA ⇌ methylsuccinyl-CoA + an oxidized electron acceptor  (intracellular)
   Genes: Rvan_2966

17. glycolate:acceptor 2-oxidoreductase, EC 1.1.99.14
   AH2 + glyoxylate ⇌ glycolate + an oxidized electron acceptor  (intracellular)
   Genes: Rvan_2261 or Rvan_3239 or Rvan_3240 or Rvan_3241

18. Glycolate:oxygen 2-oxidoreductase, EC 1.1.3.-, 1.1.3.15
   hydrogen peroxide + glyoxylate ⇌ glycolate + dioxygen  (intracellular)
   Genes: Rvan_3239 or Rvan_3240 or Rvan_3241 or Rvan_2261

19. Glycolate:NAD+ oxidoreductase, EC 1.1.1.26, 1.1.1.29, 1.1.1.79
   H(+) + NADH(2-) + glyoxylate ⇌ glycolate + NAD(+)  (intracellular)
   Genes: Rvan_2261 or Rvan_3239 or Rvan_3240 or Rvan_3241 or MetaCyc_GHZT_2297_MONOMER

20. 2-Phosphoglycolate phosphohydrolase, EC 3.1.3.18
   H2O + 2-phosphonatoglycolate(3-) ⇌ glycolate + phosphate  (intracellular)
   Genes: Rvan_1617 or Rvan_2136 or Rvan_2437 or MetaCyc_GHZT_2166_MONOMER or MetaCyc_GHZT_1565_MONOMER

21. glycolate:NADP+ oxidoreductase, EC 1.1.1.26, 1.1.1.79
   H(+) + NADPH + glyoxylate ⇌ glycolate + NADP(+)  (intracellular)
   Genes: Rvan_2261 or Rvan_3239 or Rvan_3240 or Rvan_3241

22. glycine synthase, EC 1.4.4.2, 1.8.1.4, 2.1.2.10
   glycine + (6S)-5,6,7,8-tetrahydrofolate + NAD(+) ⇌ NADH(2-) + CO(2) + NH4(+) + (6R)-5,10-methylenetetrahydrofolate  (intracellular)
   Genes: Rvan_0032 or Rvan_0033 or MetaCyc_GHZT_659_MONOMER

23. 5,10-Methylenetetrahydrofolate:glycine hydroxymethyltransferase, EC 2.1.2.1
   (6R)-5,10-methylenetetrahydrofolate + H2O + glycine ⇌ L-serine + (6S)-5,6,7,8-tetrahydrofolate  (intracellular)
   Genes: Rvan_0739 or Rvan_0033 or MetaCyc_GHZT_746_MONOMER

24. L-Serine:glyoxylate aminotransferase, EC 2.6.1.45
   L-serine + glyoxylate ⇌ glycine + 3-hydroxypyruvate  (intracellular)
   Genes: Rvan_0739

25. 10-Formyltetrahydrofolate amidohydrolase, EC 3.5.1.10
   H2O + 10-formyltetrahydrofolate(2-) ⇌ H(+) + formate + (6S)-5,6,7,8-tetrahydrofolate  (intracellular)
   Genes: Rvan_1273 or MetaCyc_GHZT_1288_MONOMER

26. N-Formyl-L-glutamate amidohydrolase, EC 3.5.1.68
   formate + L-glutamate ⇌ N-formyl-L-glutamate(2-) + H2O  (intracellular)
   Genes: MetaCyc_GHZT_1674_MONOMER or MetaCyc_GHZT_2279_MONOMER

27. L-Glutamate:ammonia ligase (ADP-forming), EC 6.3.1.2
   H(+) + L-glutamine zwitterion + ADP + phosphate ⇌ NH4(+) + ATP + L-glutamate  (intracellular)
   Genes: Rvan_0546 or Rvan_2157 or MetaCyc_GHZT_550_MONOMER or MetaCyc_GHZT_2187_MONOMER

28. L-glutamate:ferredoxin oxidoreductase (transaminating), EC 1.4.7.1
   2 H(+) + 2 reduced ferredoxin + 2-oxoglutarate + L-glutamine zwitterion ⇌ 2 oxidized ferredoxin + 2 L-glutamate  (intracellular)
   Genes: MetaCyc_GHZT_1668_MONOMER or MetaCyc_GHZT_1669_MONOMER

29. D-Ribulose 1,5-bisphosphate oxygenase, EC 4.1.1.-, 4.1.1.39
   2 H(+) + 3-phospho-D-glycerate + 2-phosphonatoglycolate(3-) ⇌ D-ribulose 1,5-bisphosphate(4-) + dioxygen  (intracellular)
   Genes: Rvan_0009 or Rvan_0010 or Rvan_0192 or Rvan_1970

30. hydrogen-peroxide:hydrogen-peroxide oxidoreductase, EC 1.11.1.21, 1.11.1.6
   2 H2O + dioxygen ⇌ 2 hydrogen peroxide  (intracellular)
   Genes: Rvan_0122 or Rvan_0297 or MetaCyc_GHZT_123_MONOMER or MetaCyc_GHZT_300_MONOMER

31. (R)-Methylmalonyl-CoA CoA-carbonylmutase, EC 5.4.99.2
   succinyl-CoA(5-) ⇌ (R)-methylmalonyl-CoA(5-)  (intracellular)
   Genes: Rvan_2164 or Rvan_2165

32. Methylmalonyl-CoA epimerase, EC 5.1.99.1
   (R)-methylmalonyl-CoA(5-) ⇌ (S)-methylmalonyl-CoA(5-)  (intracellular)
   Genes: Rvan_3650

33. Propanoyl-CoA:carbon-dioxide ligase (ADP-forming), EC 6.4.1.3
   H(+) + (S)-methylmalonyl-CoA(5-) + ADP + phosphate ⇌ ATP + bicarbonate + propionyl-CoA(4-)  (intracellular)
   Genes: Rvan_1148 or Rvan_2585

34. L-erythro-3-Methylmalyl-CoA glyoxylate-lyase (propanoyl-CoA-forming), EC 4.1.3.24
   glyoxylate + propionyl-CoA(4-) ⇌ (2R,3S)-β-methylmalyl-CoA  (intracellular)
   Genes: Rvan_1682

35. R05076
   H2O + mesaconyl-C1-CoA ⇌ (2R,3S)-β-methylmalyl-CoA  (intracellular)
   Genes: Rvan_0096

36. 4-hydroxy-2-oxoglutarate glyoxylate-lyase (pyruvate-forming), EC 4.1.1.3, 4.1.2.14, 4.1.3.16
   pyruvate + glyoxylate ⇌ 4-hydroxy-2-oxoglutarate(2-)  (intracellular)
   Genes: Rvan_3108

Genes: Rvan_1154, Rvan_1988, MetaCyc_GHZT_1169_MONOMER, MetaCyc_GHZT_2015_MONOMER, Rvan_3206, Rvan_2180, MetaCyc_GHZT_3250_MONOMER, Rvan_0646, Rvan_0023, Rvan_0045, Rvan_0557, Rvan_0850, Rvan_3408, Rvan_0546, Rvan_2157, MetaCyc_GHZT_550_MONOMER, MetaCyc_GHZT_2187_MONOMER, Rvan_0739, Rvan_0033, MetaCyc_GHZT_746_MONOMER, Rvan_0616, Rvan_2261, MetaCyc_GHZT_622_MONOMER, Rvan_2164, Rvan_2165, Rvan_3650, Rvan_1148, Rvan_2585, Rvan_1914, MetaCyc_GHZT_1940_MONOMER, Rvan_3108, Rvan_1273, MetaCyc_GHZT_1288_MONOMER, Rvan_3239, Rvan_3240, Rvan_3241, MetaCyc_GHZT_2297_MONOMER, Rvan_1682, MetaCyc_GHZT_1707_MONOMER, Rvan_0009, Rvan_0010, Rvan_0192, Rvan_1970, Rvan_1617, Rvan_2136, Rvan_2437, MetaCyc_GHZT_2166_MONOMER, MetaCyc_GHZT_1565_MONOMER, Rvan_0022, Rvan_2964, Rvan_1142, Rvan_2966, Rvan_0096, Rvan_0032, MetaCyc_GHZT_659_MONOMER, Rvan_0122, Rvan_0297, MetaCyc_GHZT_123_MONOMER, MetaCyc_GHZT_300_MONOMER, MetaCyc_GHZT_653_MONOMER, MetaCyc_GHZT_1674_MONOMER, MetaCyc_GHZT_2279_MONOMER, MetaCyc_GHZT_1668_MONOMER, MetaCyc_GHZT_1669_MONOMER

Subsystem: Glyoxylate and dicarboxylate metabolism